BiGGr 1441627_14: Transport, Inner Membrane (part 2 of 2)
Organism: Escherichia coli str. Sanji (genome 1441627.14)
301 reactions and 277 genes.
The model file names no subsystems; reactions are grouped by the subsystem or pathway that their identifiers have in BiGG, VMH, KEGG or MetaCyc, so a group may be only a fragment of its pathway.

160. isethionate transport via ABC system (periplasm)
   ATP(4-) [cytosol] + H2O [cytosol] + isethionate [periplasm] → ADP(3-) [cytosol] + hydron [cytosol] + isethionate [cytosol] + phosphate [cytosol]
   Genes: (CNLHDLOB_00441 and CNLHDLOB_00442 and CNLHDLOB_00443) or (CNLHDLOB_00996 and CNLHDLOB_00997 and CNLHDLOB_00999)

161. Na+/myo-inositol symporter (periplasm)
   myo-inositol [periplasm] + sodium(1+) [periplasm] → myo-inositol [cytosol] + sodium(1+) [cytosol]
   Genes: CNLHDLOB_03809

162. L-methionine R-oxide transport via ABC system (periplasm)
   ATP(4-) [cytosol] + H2O [cytosol] + L-methionine (R)-S-oxide [periplasm] → ADP(3-) [cytosol] + hydron [cytosol] + L-methionine (R)-S-oxide [cytosol] + phosphate [cytosol]

163. methanesulfonate transport via ABC system (periplasm)
   ATP(4-) [cytosol] + H2O [cytosol] + methanesulfonate [periplasm] → ADP(3-) [cytosol] + hydron [cytosol] + methanesulfonate [cytosol] + phosphate [cytosol]
   Genes: CNLHDLOB_00996 and CNLHDLOB_00999 and CNLHDLOB_00997

164. maltose transport via ABC system (periplasm), EC 3.6.3.19
   ATP(4-) [cytosol] + H2O [cytosol] + maltose [periplasm] → ADP(3-) [cytosol] + hydron [cytosol] + maltose [cytosol] + phosphate [cytosol]
   Genes: CNLHDLOB_04215 and CNLHDLOB_04218 and CNLHDLOB_04214 and CNLHDLOB_04216

165. Mannose-6-phosphate transport via phosphate antiport (periplasm)
   alpha-D-mannose 6-phosphate(2-) [periplasm] + 2 phosphate [cytosol] → alpha-D-mannose 6-phosphate(2-) [cytosol] + 2 phosphate [periplasm]
   Genes: CNLHDLOB_03795

166. 2-O-alpha-mannosyl-D-glycerate transport via PEP:Pyr PTS (periplasm)
   2-(alpha-D-mannosyl)-D-glycerate [periplasm] + phosphonatoenolpyruvate [cytosol] → 2-O-(6-phospho-alpha-D-mannosyl)-D-glycerate [cytosol] + pyruvate [cytosol]
   Genes: CNLHDLOB_02467 and CNLHDLOB_00792 and CNLHDLOB_02468

167. Cobinamide transport via ABC system (uptake, periplasm), EC 3.6.3.33
   ATP(4-) [cytosol] + cobinamide [periplasm] + H2O [cytosol] → ADP(3-) [cytosol] + cobinamide [cytosol] + hydron [cytosol] + phosphate [cytosol]
   Genes: CNLHDLOB_01759 and CNLHDLOB_00153 and CNLHDLOB_01757

168. mannitol transport via PEP:Pyr PTS (periplasm)
   D-mannitol [periplasm] + phosphonatoenolpyruvate [cytosol] → D-mannitol 1-phosphate(2-) [cytosol] + pyruvate [cytosol]
   Genes: (CNLHDLOB_02467 and CNLHDLOB_03726 and CNLHDLOB_02468) or (CNLHDLOB_02467 and CNLHDLOB_02970 and CNLHDLOB_02969 and CNLHDLOB_02468) or (CNLHDLOB_02467 and CNLHDLOB_02718 and CNLHDLOB_02716 and CNLHDLOB_02717 and CNLHDLOB_02468)

169. NMN permease (periplasm)
   NMN(-) [periplasm] → NMN(-) [cytosol]
   Genes: CNLHDLOB_00813

170. Pantothenate sodium symporter (periplasm)
   sodium(1+) [periplasm] + (R)-pantothenate [periplasm] → sodium(1+) [cytosol] + (R)-pantothenate [cytosol]
   Genes: CNLHDLOB_03379

171. L-proline transport via ABC system (periplasm)
   ATP(4-) [cytosol] + H2O [cytosol] + L-proline [periplasm] → ADP(3-) [cytosol] + hydron [cytosol] + phosphate [cytosol] + L-proline [cytosol]
   Genes: CNLHDLOB_02691 and CNLHDLOB_02692 and CNLHDLOB_02693

172. Na+/Proline-L symporter (periplasm)
   sodium(1+) [periplasm] + L-proline [periplasm] → sodium(1+) [cytosol] + L-proline [cytosol]
   Genes: CNLHDLOB_01079

173. putrescine transport via ABC system (periplasm), EC 3.6.3.31
   ATP(4-) [cytosol] + H2O [cytosol] + 1,4-butanediammonium [periplasm] → ADP(3-) [cytosol] + hydron [cytosol] + phosphate [cytosol] + 1,4-butanediammonium [cytosol]
   Genes: (CNLHDLOB_00917 and CNLHDLOB_00918 and CNLHDLOB_00920 and CNLHDLOB_00919) or (CNLHDLOB_01518 and CNLHDLOB_01520 and CNLHDLOB_01519 and CNLHDLOB_01521) or (CNLHDLOB_01242 and CNLHDLOB_01243 and CNLHDLOB_01185 and CNLHDLOB_01184)

174. Adenosylcobalamin transport via ABC system (periplasm)
   cobamamide [periplasm] + ATP(4-) [cytosol] + H2O [cytosol] → cobamamide [cytosol] + ADP(3-) [cytosol] + hydron [cytosol] + phosphate [cytosol]
   Genes: CNLHDLOB_01757 and CNLHDLOB_00153 and CNLHDLOB_01759

175. L-carnitine transport via ABC system (periplasm)
   ATP(4-) [cytosol] + (R)-carnitine [periplasm] + H2O [cytosol] → ADP(3-) [cytosol] + (R)-carnitine [cytosol] + hydron [cytosol] + phosphate [cytosol]
   Genes: CNLHDLOB_02693 and CNLHDLOB_02691 and CNLHDLOB_02692

176. crotonobetaine transport via ABC system (periplasm)
   ATP(4-) [cytosol] + (E)-4-(trimethylammonio)but-2-enoate [periplasm] + H2O [cytosol] → ADP(3-) [cytosol] + (E)-4-(trimethylammonio)but-2-enoate [cytosol] + hydron [cytosol] + phosphate [cytosol]
   Genes: CNLHDLOB_02692 and CNLHDLOB_02691 and CNLHDLOB_02693

177. D-ribose transport via ABC system (periplasm), EC 3.6.3.17
   ATP(4-) [cytosol] + H2O [cytosol] + D-ribofuranose [periplasm] → ADP(3-) [cytosol] + hydron [cytosol] + phosphate [cytosol] + D-ribofuranose [cytosol]
   Genes: (CNLHDLOB_04502 and CNLHDLOB_04500 and CNLHDLOB_04501 and CNLHDLOB_04503) or (CNLHDLOB_03884 and CNLHDLOB_03885 and CNLHDLOB_03883 and CNLHDLOB_03882) or (CNLHDLOB_04283 and CNLHDLOB_04281 and CNLHDLOB_04282)

178. Glycerol-3-phosphate : phosphate antiporter (periplasm)
   sn-glycerol 3-phosphate(2-) [periplasm] + phosphate [cytosol] → sn-glycerol 3-phosphate(2-) [cytosol] + phosphate [periplasm]
   Genes: CNLHDLOB_02299

179. glycolate transport via sodium symport (periplasm)
   glycolate [periplasm] + sodium(1+) [periplasm] → glycolate [cytosol] + sodium(1+) [cytosol]
   Genes: CNLHDLOB_04260

180. glycerol transport via channel (periplasm)
   glycerol [cytosol] ⇌ glycerol [periplasm]
   Genes: CNLHDLOB_04109

181. H2O transport via diffusion (periplasm)
   H2O [periplasm] ⇌ H2O [cytosol]
   Genes: CNLHDLOB_00938

182. L-glutamine transport via ABC system (periplasm), EC 3.6.3.21
   ATP(4-) [cytosol] + L-glutamine [periplasm] + H2O [cytosol] → ADP(3-) [cytosol] + L-glutamine [cytosol] + hydron [cytosol] + phosphate [cytosol]
   Genes: CNLHDLOB_00873 and CNLHDLOB_00871 and CNLHDLOB_00872

183. L-glutamate transport via ABC system (periplasm), EC 3.6.3.21
   ATP(4-) [cytosol] + L-glutamate(1-) [periplasm] + H2O [cytosol] → ADP(3-) [cytosol] + L-glutamate(1-) [cytosol] + hydron [cytosol] + phosphate [cytosol]
   Genes: CNLHDLOB_00716 and CNLHDLOB_00718 and CNLHDLOB_00717 and CNLHDLOB_00715

184. L-histidine transport via ABC system (periplasm), EC 3.6.3.21
   ATP(4-) [cytosol] + H2O [cytosol] + L-histidine zwitterion [periplasm] → ADP(3-) [cytosol] + hydron [cytosol] + L-histidine zwitterion [cytosol] + phosphate [cytosol]
   Genes: CNLHDLOB_02370 and CNLHDLOB_02369 and CNLHDLOB_02371 and CNLHDLOB_02372

185. Na+/glutamate symport (periplasm)
   L-glutamate(1-) [periplasm] + sodium(1+) [periplasm] → L-glutamate(1-) [cytosol] + sodium(1+) [cytosol]
   Genes: CNLHDLOB_03781

186. Glyceraldehyde facilitated diffusion (periplasm)
   D-glyceraldehyde [periplasm] ⇌ D-glyceraldehyde [cytosol]
   Genes: CNLHDLOB_04109

187. D-glucose transport via PEP:Pyr PTS (periplasm)
   D-glucopyranose [periplasm] + phosphonatoenolpyruvate [cytosol] → D-glucopyranose 6-phosphate(2-) [cytosol] + pyruvate [cytosol]
   Genes: (CNLHDLOB_01667 and CNLHDLOB_02467 and CNLHDLOB_02469 and CNLHDLOB_02468) or (CNLHDLOB_01162 and CNLHDLOB_02468 and CNLHDLOB_02467 and CNLHDLOB_02469) or (CNLHDLOB_01867 and CNLHDLOB_02467 and CNLHDLOB_01866 and CNLHDLOB_01865 and CNLHDLOB_02468)

188. Urea transport via facilitate diffusion (periplasm)
   carbamimidic acid [periplasm] ⇌ carbamimidic acid [cytosol]
   Genes: CNLHDLOB_04109

189. sn-Glycerol 3-phosphate transport via ABC system (periplasm), EC 3.6.3.20
   ATP(4-) [cytosol] + sn-glycerol 3-phosphate(2-) [periplasm] + H2O [cytosol] → ADP(3-) [cytosol] + sn-glycerol 3-phosphate(2-) [cytosol] + hydron [cytosol] + phosphate [cytosol]
   Genes: CNLHDLOB_03571 and CNLHDLOB_03570 and CNLHDLOB_03572 and CNLHDLOB_03569

190. D-galactose transport via ABC system (periplasm), EC 3.6.3.17
   ATP(4-) [cytosol] + alpha-D-galactose [periplasm] + H2O [cytosol] → ADP(3-) [cytosol] + alpha-D-galactose [cytosol] + hydron [cytosol] + phosphate [cytosol]
   Genes: (CNLHDLOB_02207 and CNLHDLOB_02208 and CNLHDLOB_02209) or (CNLHDLOB_04500 and CNLHDLOB_04502 and CNLHDLOB_04501 and CNLHDLOB_04503)

191. arsenite efflux via ATP hydrolysis (periplasm), EC 3.6.3.16
   arsenite(3-) [cytosol] + ATP(4-) [cytosol] + H2O [cytosol] → ADP(3-) [cytosol] + arsenite(3-) [periplasm] + hydron [cytosol] + phosphate [cytosol]
   Genes: CNLHDLOB_03622

192. cellobiose transport via PEP:Pyr PTS
   cellobiose [extracellular space] + phosphonatoenolpyruvate [cytosol] → 6-phosphonato-beta-D-glucosyl-(1->4)-D-glucose(2-) [cytosol] + pyruvate [cytosol]
   Genes: (CNLHDLOB_02729 and CNLHDLOB_02468 and CNLHDLOB_02467) or (CNLHDLOB_02468 and CNLHDLOB_01786 and CNLHDLOB_01785 and CNLHDLOB_01784 and CNLHDLOB_02467)

193. D-mannose transport via PEP:Pyr PTS (periplasm)
   D-mannopyranose [periplasm] + phosphonatoenolpyruvate [cytosol] → alpha-D-mannose 6-phosphate(2-) [cytosol] + pyruvate [cytosol]
   Genes: CNLHDLOB_01867 and CNLHDLOB_01866 and CNLHDLOB_01865 and CNLHDLOB_02468 and CNLHDLOB_02467

194. maltose transport via PEP:Pyr PTS (periplasm)
   maltose [periplasm] + phosphonatoenolpyruvate [cytosol] → alpha-maltose 6'-phosphate(2-) [cytosol] + pyruvate [cytosol]
   Genes: CNLHDLOB_01667 and CNLHDLOB_02469 and CNLHDLOB_02467 and CNLHDLOB_02468

195. D-cysteine uptake via ABC system (periplasm)
   ATP(4-) [cytosol] + D-cysteine zwitterion [periplasm] + H2O [cytosol] → ADP(3-) [cytosol] + D-cysteine zwitterion [cytosol] + hydron [cytosol] + phosphate [cytosol]

196. D-glucose transport via ABC system (periplasm), EC 3.6.3.17
   ATP(4-) [cytosol] + D-glucopyranose [periplasm] + H2O [cytosol] → ADP(3-) [cytosol] + D-glucopyranose [cytosol] + hydron [cytosol] + phosphate [cytosol]
   Genes: CNLHDLOB_02208 and CNLHDLOB_02207 and CNLHDLOB_02209

197. O-Acetyl-L-serine export via facilitated transport
   O-acetyl-L-serine [cytosol] → O-acetyl-L-serine [periplasm]
   Genes: CNLHDLOB_02624 or CNLHDLOB_01613

198. sn-glycerol-3-phosphoglycerol transport via ABC system (periplasm)
   ATP(4-) [cytosol] + sn-glycero-3-phosphoglycerol(1-) [periplasm] + H2O [cytosol] → ADP(3-) [cytosol] + sn-glycero-3-phosphoglycerol(1-) [cytosol] + hydron [cytosol] + phosphate [cytosol]
   Genes: CNLHDLOB_03569 and CNLHDLOB_03570 and CNLHDLOB_03572 and CNLHDLOB_03571

199. sn-glycerol-3-phosphoethanolamine transport via ABC system (periplasm)
   ATP(4-) [cytosol] + 1-(sn-glycero-3-O-phosphonato)-1D-myo-inositol [periplasm] + H2O [cytosol] → ADP(3-) [cytosol] + 1-(sn-glycero-3-O-phosphonato)-1D-myo-inositol [cytosol] + hydron [cytosol] + phosphate [cytosol]
   Genes: CNLHDLOB_03569 and CNLHDLOB_03570 and CNLHDLOB_03572 and CNLHDLOB_03571

200. sn-glycerol-3-phosphoserine transport via ABC system (periplasm)
   ATP(4-) [cytosol] + sn-glycero-3-phosphoserine(1-) [periplasm] + H2O [cytosol] → ADP(3-) [cytosol] + sn-glycero-3-phosphoserine(1-) [cytosol] + hydron [cytosol] + phosphate [cytosol]
   Genes: CNLHDLOB_03569 and CNLHDLOB_03570 and CNLHDLOB_03572 and CNLHDLOB_03571

201. phosphatidate transport via ABC system (n-C16:0, periplasm)
   ATP(4-) [cytosol] + H2O [cytosol] + 1,2-dihexadecanoyl-sn-glycerol-3-phosphate(2-) [cytosol] → ADP(3-) [cytosol] + hydron [cytosol] + 1,2-dihexadecanoyl-sn-glycerol-3-phosphate(2-) [periplasm] + phosphate [cytosol]
   Genes: CNLHDLOB_00977

202. D-alanyl-D-alanine (DalaDala) transport via ABC system (periplasm)
   D-alanyl-D-alanine zwitterion [periplasm] + ATP(4-) [cytosol] + H2O [cytosol] → ADP(3-) [cytosol] + D-alanyl-D-alanine zwitterion [cytosol] + hydron [cytosol] + phosphate [cytosol]
   Genes: (CNLHDLOB_03666 and CNLHDLOB_03664 and CNLHDLOB_03665 and CNLHDLOB_03662 and CNLHDLOB_03663) or (CNLHDLOB_01569 and CNLHDLOB_01568 and CNLHDLOB_01565 and CNLHDLOB_01567 and CNLHDLOB_01566)

203. sn-glycerol-3-phosphoethanolamine transport via ABC system (periplasm)
   ATP(4-) [cytosol] + glycerophosphatidylethanolamine [periplasm] + H2O [cytosol] → ADP(3-) [cytosol] + glycerophosphatidylethanolamine [cytosol] + hydron [cytosol] + phosphate [cytosol]
   Genes: CNLHDLOB_03569 and CNLHDLOB_03570 and CNLHDLOB_03572 and CNLHDLOB_03571

204. sn-glycerol-3-phosphocholine transport via ABC system (periplasm)
   ATP(4-) [cytosol] + choline alfoscerate [periplasm] + H2O [cytosol] → ADP(3-) [cytosol] + choline alfoscerate [cytosol] + hydron [cytosol] + phosphate [cytosol]
   Genes: CNLHDLOB_03569 and CNLHDLOB_03570 and CNLHDLOB_03572 and CNLHDLOB_03571

205. 1,2 diacylglycerol transport via flipping (periplasm to cytoplasm, n-C14:1)
   1,2-di-(7Z-tetradecenoyl)-sn-glycerol [periplasm] → 1,2-di-(7Z-tetradecenoyl)-sn-glycerol [cytosol]

206. L-Prolinylglycine (Pro-Gly) transport via ABC system (periplasm)
   ATP(4-) [cytosol] + H2O [cytosol] + L-prolinylglycine zwitterion [periplasm] → ADP(3-) [cytosol] + hydron [cytosol] + phosphate [cytosol] + L-prolinylglycine zwitterion [cytosol]
   Genes: CNLHDLOB_03666 and CNLHDLOB_03664 and CNLHDLOB_03662 and CNLHDLOB_03663 and CNLHDLOB_03665

207. Fructose transport via PEP:Pyr PTS (f6p generating) (periplasm)
   beta-D-fructofuranose [periplasm] + phosphonatoenolpyruvate [cytosol] → beta-D-fructofuranose 6-phosphate(2-) [cytosol] + pyruvate [cytosol]
   Genes: CNLHDLOB_01866 and CNLHDLOB_01865 and CNLHDLOB_02468 and CNLHDLOB_01867 and CNLHDLOB_02467

208. Glucose-6-phosphate transport via phosphate antiport (periplasm)
   D-glucopyranose 6-phosphate(2-) [periplasm] + 2 phosphate [cytosol] → D-glucopyranose 6-phosphate(2-) [cytosol] + 2 phosphate [periplasm]
   Genes: CNLHDLOB_03795

209. (S)-Propane-1,2-diol facilitated transport (periplasm)
   (S)-propane-1,2-diol [periplasm] ⇌ (S)-propane-1,2-diol [cytosol]

210. D-glucosamine transport via PEP:Pyr PTS (periplasm)
   2-ammonio-2-deoxy-D-glucopyranose [periplasm] + phosphonatoenolpyruvate [cytosol] → alpha-D-glucosamine 6-phosphate(1-) [cytosol] + pyruvate [cytosol]
   Genes: CNLHDLOB_02467 and CNLHDLOB_02468 and CNLHDLOB_01867 and CNLHDLOB_01865 and CNLHDLOB_01866

211. (R)-Propane-1,2-diol facilitated transport (periplasm)
   (R)-propane-1,2-diol [periplasm] ⇌ (R)-propane-1,2-diol [cytosol]

212. KDO(2)-lipid IV A transport via ABC system (periplasm)
   ATP(4-) [cytosol] + H2O [cytosol] + (KDO)2-lipid IVA(6-) [cytosol] → ADP(3-) [cytosol] + hydron [cytosol] + (KDO)2-lipid IVA(6-) [periplasm] + phosphate [cytosol]
   Genes: CNLHDLOB_00977

213. Fructose-6-phosphate transport via phosphate antiport (periplasm)
   beta-D-fructofuranose 6-phosphate(2-) [periplasm] + 2 phosphate [cytosol] → beta-D-fructofuranose 6-phosphate(2-) [cytosol] + 2 phosphate [periplasm]
   Genes: CNLHDLOB_03795

214. propanal transport via channel (periplasm)
   propanal [cytosol] ⇌ propanal [periplasm]

215. D-Glucosamine 6-phosphate transport via phosphate antiport (periplasm)
   alpha-D-glucosamine 6-phosphate(1-) [periplasm] + 2 phosphate [cytosol] → alpha-D-glucosamine 6-phosphate(1-) [cytosol] + 2 phosphate [periplasm]
   Genes: CNLHDLOB_03795

216. phosphatidylethanolamine transport via ABC system (n-C16:0, periplasm)
   ATP(4-) [cytosol] + H2O [cytosol] + 1,2-dihexadecanoyl-sn-glycero-3-phosphoethanolamine zwitterion [cytosol] → ADP(3-) [cytosol] + hydron [cytosol] + 1,2-dihexadecanoyl-sn-glycero-3-phosphoethanolamine zwitterion [periplasm] + phosphate [cytosol]
   Genes: CNLHDLOB_00977

217. 1,2 diacylglycerol transport via flipping (periplasm to cytoplasm, n-C14:0)
   1,2 ditetradecanoylglycerol [periplasm] → 1,2 ditetradecanoylglycerol [cytosol]

218. 1,2 diacylglycerol transport via flipping (periplasm to cytoplasm, n-C16:0)
   1,2-dipalmitoyl-sn-glycerol [periplasm] → 1,2-dipalmitoyl-sn-glycerol [cytosol]

219. 1,2 diacylglycerol transport via flipping (periplasm to cytoplasm, n-C18:0)
   1,2-dioctadecanoyl-sn-glycerol [periplasm] → 1,2-dioctadecanoyl-sn-glycerol [cytosol]

220. phosphatidate transport via ABC system (n-C14:0, periplasm)
   ATP(4-) [cytosol] + H2O [cytosol] + 1,2-dimyrsitoylphosphatidate(2-) [cytosol] → ADP(3-) [cytosol] + hydron [cytosol] + 1,2-dimyrsitoylphosphatidate(2-) [periplasm] + phosphate [cytosol]
   Genes: CNLHDLOB_00977

221. 1,2 diacylglycerol transport via flipping (periplasm to cytoplasm, n-C12:0)
   1,2-dilauroyl-sn-glycerol [periplasm] → 1,2-dilauroyl-sn-glycerol [cytosol]

222. 2-Acyl-sn-glycero-3-phosphoethanolamine (n-C14:0) transporter via facilitated diffusion (periplasm)
   PE(0:0/14:0) [periplasm] → PE(0:0/14:0) [cytosol]
   Genes: CNLHDLOB_02851

223. 2-Acyl-sn-glycero-3-phosphoethanolamine (n-C16:0) transporter via facilitated diffusion (periplasm)
   2-hexadecanoyl-sn-glycero-3-phosphoethanolamine zwitterion [periplasm] → 2-hexadecanoyl-sn-glycero-3-phosphoethanolamine zwitterion [cytosol]
   Genes: CNLHDLOB_02851

224. 2-Acyl-sn-glycero-3-phosphoethanolamine (n-C18:0) transporter via facilitated diffusion (periplasm)
   2-octadecanoyl-sn-glycero-3-phosphoethanolamine [periplasm] → 2-octadecanoyl-sn-glycero-3-phosphoethanolamine [cytosol]
   Genes: CNLHDLOB_02851

225. phosphatidylethanolamine transport via ABC system (n-C18:0, periplasm)
   ATP(4-) [cytosol] + H2O [cytosol] + 1,2-distearoylphosphatidylethanolamine zwitterion [cytosol] → ADP(3-) [cytosol] + hydron [cytosol] + 1,2-distearoylphosphatidylethanolamine zwitterion [periplasm] + phosphate [cytosol]
   Genes: CNLHDLOB_00977

226. L-Cysteinylglycine (Cys-Gly) transport via ABC system (periplasm)
   ATP(4-) [cytosol] + L-cysteinylglycine zwitterion [periplasm] + H2O [cytosol] → ADP(3-) [cytosol] + L-cysteinylglycine zwitterion [cytosol] + hydron [cytosol] + phosphate [cytosol]
   Genes: CNLHDLOB_03666 and CNLHDLOB_03664 and CNLHDLOB_03665 and CNLHDLOB_03662 and CNLHDLOB_03663

227. 1,2 diacylglycerol transport via flipping (periplasm to cytoplasm, n-C16:1)
   1,2-di-palmitoleoyl-2-sn-glycerol [periplasm] → 1,2-di-palmitoleoyl-2-sn-glycerol [cytosol]

228. 1,2 diacylglycerol transport via flipping (periplasm to cytoplasm, n-C18:1)
   1,2-di-[(11Z)-octadecenoyl]glycerol [periplasm] → 1,2-di-[(11Z)-octadecenoyl]glycerol [cytosol]

229. Na+/Propionate symporter (periplasm)
   sodium(1+) [periplasm] + propionate [periplasm] → sodium(1+) [cytosol] + propionate [cytosol]
   Genes: CNLHDLOB_01079

230. D-xylonate reversible tranposrt (periplasm)
   D-xylonate [periplasm] ⇌ D-xylonate [cytosol]

231. 2-Deoxy-D-glucose transport via PEP:Pyr PTS (periplasm)
   2-deoxy-D-glucopyranose [periplasm] + phosphonatoenolpyruvate [cytosol] → 2-deoxy-D-glucopyranose 6-phosphate(2-) [cytosol] + pyruvate [cytosol]
   Genes: CNLHDLOB_02467 and CNLHDLOB_01865 and CNLHDLOB_01867 and CNLHDLOB_02468 and CNLHDLOB_01866

232. arbutin transport via PEP:Pyr PTS (periplasm)
   hydroquinone O-beta-D-glucopyranoside [periplasm] + phosphonatoenolpyruvate [cytosol] → arbutin 6-phosphate(2-) [cytosol] + pyruvate [cytosol]
   Genes: (CNLHDLOB_03855 and CNLHDLOB_02468 and CNLHDLOB_02467) or (CNLHDLOB_02729 and CNLHDLOB_02468 and CNLHDLOB_02467)

233. pyridoxal import
   pyridoxal [periplasm] → pyridoxal [cytosol]

234. Na+/ 2,3-Dioxo-L-gulonate symport (periplasm)
   2,3-diketogulonate [periplasm] + sodium(1+) [periplasm] → 2,3-diketogulonate [cytosol] + sodium(1+) [cytosol]
   Genes: CNLHDLOB_03701 and CNLHDLOB_03703 and CNLHDLOB_03702

235. pyridoxine import
   pyridoxine [periplasm] → pyridoxine [cytosol]

236. pyridoxamine import
   pyridoxaminium(1+) [periplasm] → pyridoxaminium(1+) [cytosol]

237. chitobiose transport via PEP:Pyr PTS (periplasm)
   N,N'-diacetylchitobiose [periplasm] + phosphonatoenolpyruvate [cytosol] → diacetylchitobiose-6'-phosphate(2-) [cytosol] + pyruvate [cytosol]
   Genes: CNLHDLOB_01786 and CNLHDLOB_01785 and CNLHDLOB_01784 and CNLHDLOB_02467 and CNLHDLOB_02468

238. F- efflux transport
   fluoride [cytosol] → fluoride [periplasm]
   Genes: CNLHDLOB_00687

239. 2,3-dihydroxypropane 1-sulfonate transporter
   3-sulfopropanediol(1-) [cytosol] → 3-sulfopropanediol(1-) [periplasm]
   Genes: CNLHDLOB_04006

240. sulfoquinovose transporter
   6-sulfo-alpha-D-quinovose(1-) [periplasm] → 6-sulfo-alpha-D-quinovose(1-) [cytosol]
   Genes: CNLHDLOB_04005

241. Quinate transport (periplasm)
   (-)-quinic acid [periplasm] ⇌ (-)-quinic acid [cytosol]

242. sn-Glycerol 2-phosphate transport via ABC system (periplasm)
   ATP(4-) [cytosol] + glycerol 2-phosphate(2-) [periplasm] + H2O [cytosol] → ADP(3-) [cytosol] + glycerol 2-phosphate(2-) [cytosol] + hydron [cytosol] + phosphate [cytosol]
   Genes: CNLHDLOB_03569 and CNLHDLOB_03572 and CNLHDLOB_03570 and CNLHDLOB_03571

243. cystine efflux transport
   L-cystine [cytosol] → L-cystine [periplasm]
   Genes: CNLHDLOB_04125

244. pseudouridine transport via permease
   pseudouridine [periplasm] → pseudouridine [cytosol]
   Genes: CNLHDLOB_02224

245. Methane Transport(periplasm)
   methane [cytosol] → methane [periplasm]

246. copper transport out via permease (no H+)
   copper(1+) [cytosol] → copper(1+) [periplasm]
   Genes: CNLHDLOB_03411 or CNLHDLOB_00536 or CNLHDLOB_01438 or CNLHDLOB_00619 or CNLHDLOB_04425 or CNLHDLOB_02961 or CNLHDLOB_00870

247. CO2 transporter via diffusion (periplasm)
   CO2 [periplasm] ⇌ CO2 [cytosol]
   Genes: none (spontaneous)

248. acetaldehyde reversible transport (periplasm)
   acetaldehyde [periplasm] ⇌ acetaldehyde [cytosol]
   Genes: none (spontaneous)

249. formaldehyde transport via diffusion (periplasm)
   formaldehyde [periplasm] ⇌ formaldehyde [cytosol]
   Genes: none (spontaneous)

250. h2s transport (periplasm)
   hydrogen sulfide [cytosol] → hydrogen sulfide [periplasm]
   Genes: none (spontaneous)

251. hydrogen transport diffusion (periplasm)
   dihydrogen [periplasm] ⇌ dihydrogen [cytosol]
   Genes: none (spontaneous)

252. Methanol reversible transport via diffusion (periplasm)
   methanol [periplasm] ⇌ methanol [cytosol]
   Genes: none (spontaneous)

253. ethanol reversible transport via diffusion (periplasm)
   ethanol [periplasm] ⇌ ethanol [cytosol]
   Genes: none (spontaneous)

254. Dimethyl sulfoxide transport via diffusion (periplasm)
   dimethyl sulfoxide [periplasm] ⇌ dimethyl sulfoxide [cytosol]
   Genes: none (spontaneous)

255. Galactitol transport via PEP:Pyr PTS (periplasm)
   galactitol [periplasm] + phosphonatoenolpyruvate [cytosol] → galactitol 1-phosphate(2-) [cytosol] + pyruvate [cytosol]
   Genes: GAP

256. methylpshophonic acid abc transporter
   ATP(4-) [cytosol] + H2O [cytosol] + methylphosphonate(1-) [periplasm] → ADP(3-) [cytosol] + hydron [cytosol] + methylphosphonate(1-) [cytosol] + phosphate [cytosol]
   Genes: GAP

257. L-valine transport via ABC system (periplasm)
   ATP(4-) [cytosol] + H2O [cytosol] + L-valine zwitterion [periplasm] → ADP(3-) [cytosol] + hydron [cytosol] + phosphate [cytosol] + L-valine zwitterion [cytosol]
   Genes: CNLHDLOB_03576 and CNLHDLOB_03575 and CNLHDLOB_03579 and CNLHDLOB_03574 and CNLHDLOB_03573

258. L-valine transport out via proton antiport (periplasm)
   hydron [periplasm] + L-valine zwitterion [cytosol] → hydron [cytosol] + L-valine zwitterion [periplasm]
   Genes: (CNLHDLOB_02696 and CNLHDLOB_02695) or CNLHDLOB_04405

259. L-valine reversible transport via proton symport (periplasm)
   hydron [periplasm] + L-valine zwitterion [periplasm] → hydron [cytosol] + L-valine zwitterion [cytosol]
   Genes: CNLHDLOB_00473

260. L-alanine transport via ABC system (periplasm)
   L-alanine [periplasm] + ATP(4-) [cytosol] + H2O [cytosol] → ADP(3-) [cytosol] + L-alanine [cytosol] + hydron [cytosol] + phosphate [cytosol]
   Genes: CNLHDLOB_03573 and CNLHDLOB_03575 and CNLHDLOB_03574 and CNLHDLOB_03579 and CNLHDLOB_03576

261. L-alanine export via facilited diffusion
   L-alanine [cytosol] → L-alanine [periplasm]
   Genes: CNLHDLOB_02684

262. L-alanine transport in via sodium symport (periplasm)
   L-alanine [periplasm] + sodium(1+) [periplasm] → L-alanine [cytosol] + sodium(1+) [cytosol]
   Genes: CNLHDLOB_00006

263. L-alanine transport in via proton symport (periplasm)
   L-alanine [periplasm] + hydron [periplasm] → L-alanine [cytosol] + hydron [cytosol]
   Genes: CNLHDLOB_04482 or CNLHDLOB_04327

264. L-cysteine uptake via ABC system (periplasm), EC 3.6.3.21
   ATP(4-) [cytosol] + L-cysteine zwitterion [periplasm] + H2O [cytosol] → ADP(3-) [cytosol] + L-cysteine zwitterion [cytosol] + hydron [cytosol] + phosphate [cytosol]
   Genes: CNLHDLOB_01964 and CNLHDLOB_01966 and CNLHDLOB_01963

265. L-cysteine export via ABC system (cytoplasm to periplasm), EC 3.6.3.21
   ATP(4-) [cytosol] + L-cysteine zwitterion [cytosol] + H2O [cytosol] → ADP(3-) [cytosol] + L-cysteine zwitterion [periplasm] + hydron [cytosol] + phosphate [cytosol]
   Genes: CNLHDLOB_00950 and CNLHDLOB_00949

266. L-cysteine export via facilitated transport
   L-cysteine zwitterion [cytosol] → L-cysteine zwitterion [periplasm]
   Genes: CNLHDLOB_02624 or CNLHDLOB_01613

267. L-leucine transport via ABC system (periplasm)
   ATP(4-) [cytosol] + H2O [cytosol] + L-leucine zwitterion [periplasm] → ADP(3-) [cytosol] + hydron [cytosol] + L-leucine zwitterion [cytosol] + phosphate [cytosol]
   Genes: (CNLHDLOB_03574 and CNLHDLOB_03579 and CNLHDLOB_03576 and CNLHDLOB_03573 and CNLHDLOB_03575) or (CNLHDLOB_03577 and CNLHDLOB_03575 and CNLHDLOB_03574 and CNLHDLOB_03576 and CNLHDLOB_03573)

268. L-leucine transport out via proton antiport (periplasm)
   hydron [periplasm] + L-leucine zwitterion [cytosol] → hydron [cytosol] + L-leucine zwitterion [periplasm]
   Genes: CNLHDLOB_01845 or CNLHDLOB_04405

269. L-leucine reversible transport via proton symport (periplasm)
   hydron [periplasm] + L-leucine zwitterion [periplasm] → hydron [cytosol] + L-leucine zwitterion [cytosol]
   Genes: CNLHDLOB_00473

270. L-methionine transport via ABC system (periplasm)
   ATP(4-) [cytosol] + H2O [cytosol] + L-methionine [periplasm] → ADP(3-) [cytosol] + hydron [cytosol] + L-methionine [cytosol] + phosphate [cytosol]
   Genes: CNLHDLOB_00194 and CNLHDLOB_00193 and CNLHDLOB_00195

271. L-methionine tranport out via proton antiport (periplasm)
   hydron [periplasm] + L-methionine [cytosol] → hydron [cytosol] + L-methionine [periplasm]
   Genes: CNLHDLOB_01845 or CNLHDLOB_04405

272. L-serine via sodium symport (periplasm)
   sodium(1+) [periplasm] + L-serine [periplasm] → sodium(1+) [cytosol] + L-serine [cytosol]
   Genes: CNLHDLOB_03205

273. L-serine export via facilitated transport
   L-serine [cytosol] → L-serine [periplasm]
   Genes: CNLHDLOB_01613

274. L-serine reversible transport via proton symport (periplasm)
   hydron [periplasm] + L-serine [periplasm] → hydron [cytosol] + L-serine [cytosol]
   Genes: CNLHDLOB_02811 or CNLHDLOB_03232

275. L-isoleucine transport via ABC system (periplasm)
   ATP(4-) [cytosol] + H2O [cytosol] + L-isoleucine zwitterion [periplasm] → ADP(3-) [cytosol] + hydron [cytosol] + L-isoleucine zwitterion [cytosol] + phosphate [cytosol]
   Genes: CNLHDLOB_03575 and CNLHDLOB_03574 and CNLHDLOB_03579 and CNLHDLOB_03576 and CNLHDLOB_03573

276. L-isoleucine transport out via proton antiport (periplasm)
   hydron [periplasm] + L-isoleucine zwitterion [cytosol] → hydron [cytosol] + L-isoleucine zwitterion [periplasm]
   Genes: CNLHDLOB_04405

277. L-isoleucine reversible transport via proton symport (periplasm)
   hydron [periplasm] + L-isoleucine zwitterion [periplasm] → hydron [cytosol] + L-isoleucine zwitterion [cytosol]
   Genes: CNLHDLOB_00473

278. spermidine transport via ABC system (periplasm), EC 3.6.3.31
   ATP(4-) [cytosol] + H2O [cytosol] + spermidine(3+) [periplasm] → ADP(3-) [cytosol] + hydron [cytosol] + phosphate [cytosol] + spermidine(3+) [cytosol]
   Genes: (CNLHDLOB_01184 and CNLHDLOB_01242 and CNLHDLOB_01185 and CNLHDLOB_01243) or (CNLHDLOB_01521 and CNLHDLOB_01520 and CNLHDLOB_01519 and CNLHDLOB_01518)

279. spermidine transport out via proton antiport (periplasm)
   hydron [periplasm] + spermidine(3+) [cytosol] → hydron [cytosol] + spermidine(3+) [periplasm]
   Genes: CNLHDLOB_01645 and CNLHDLOB_01644

280. Reduced glutathione via ABC system (periplasm)
   ATP(4-) [cytosol] + glutathionate(1-) [periplasm] + H2O [cytosol] → ADP(3-) [cytosol] + glutathionate(1-) [cytosol] + hydron [cytosol] + phosphate [cytosol]
   Genes: CNLHDLOB_00893 and CNLHDLOB_00892 and CNLHDLOB_00891 and CNLHDLOB_00894

281. glutathione export via ABC system (cytoplasm to periplasm)
   ATP(4-) [cytosol] + glutathionate(1-) [cytosol] + H2O [cytosol] → ADP(3-) [cytosol] + glutathionate(1-) [periplasm] + hydron [cytosol] + phosphate [cytosol]
   Genes: CNLHDLOB_00949 and CNLHDLOB_00950

282. glycine transport in via sodium symport (periplasm)
   glycine [periplasm] + sodium(1+) [periplasm] → glycine [cytosol] + sodium(1+) [cytosol]
   Genes: CNLHDLOB_00006

283. glycine transport via facillitated diffusion
   glycine [cytosol] ⇌ glycine [periplasm]
   Genes: CNLHDLOB_04109

284. glycine transport in via proton symport (periplasm)
   glycine [periplasm] + hydron [periplasm] → glycine [cytosol] + hydron [cytosol]
   Genes: CNLHDLOB_01848 or CNLHDLOB_04482

285. Fructoselysine transport via proton symport (periplasm)
   fructosyllysine(1+) [periplasm] + hydron [periplasm] → fructosyllysine(1+) [cytosol] + hydron [cytosol]
   Genes: CNLHDLOB_03492

286. psicoselysine transport via proton symport (periplasm)
   hydron [periplasm] + psicosyllysine(1+) [periplasm] → hydron [cytosol] + psicosyllysine(1+) [cytosol]
   Genes: CNLHDLOB_03492

287. beta-alanine transport in via proton symport (periplasm)
   beta-alanine [periplasm] + hydron [periplasm] → beta-alanine [cytosol] + hydron [cytosol]
   Genes: CNLHDLOB_04482

288. D-alanine transport in via proton symport (periplasm)
   D-alanine [periplasm] + hydron [periplasm] → D-alanine [cytosol] + hydron [cytosol]
   Genes: CNLHDLOB_04482

289. L-galactonate transport via proton symport (periplasm)
   L-galactonate [periplasm] + hydron [periplasm] → L-galactonate [cytosol] + hydron [cytosol]
   Genes: CNLHDLOB_04621

290. thymine transport out via proton antiport (periplasm)
   hydron [periplasm] + thymine [cytosol] → hydron [cytosol] + thymine [periplasm]

291. ethanolamine transport in via proton symport
   ethanolaminium(1+) [periplasm] + hydron [periplasm] → ethanolaminium(1+) [cytosol] + hydron [cytosol]

292. L-alanyl-L-glutamate transport in via proton symport (periplasm)
   L-alanyl-L-glutamate(1-) [periplasm] + hydron [periplasm] → L-alanyl-L-glutamate(1-) [cytosol] + hydron [cytosol]
   Genes: CNLHDLOB_01681 or CNLHDLOB_03615 or CNLHDLOB_04327 or CNLHDLOB_00770

293. L-alanyl-D-glutamate transport in via proton symport (periplasm)
   L-alanyl-D-glutamate(1-) [periplasm] + hydron [periplasm] → L-alanyl-D-glutamate(1-) [cytosol] + hydron [cytosol]
   Genes: CNLHDLOB_00770 or CNLHDLOB_01681 or CNLHDLOB_03615 or CNLHDLOB_04327

294. Biotin transport via proton symport (periplasm)
   biotinate [periplasm] + hydron [periplasm] → biotinate [cytosol] + hydron [cytosol]

295. D-tartrate transport via proton symport (3 H) (periplasm)
   3 hydron [periplasm] + D-tartrate(2-) [periplasm] → 3 hydron [cytosol] + D-tartrate(2-) [cytosol]
   Genes: CNLHDLOB_04319

296. quorum signal AI-2 exporter
   (2R,4S)-2-methyltetrahydrofuran-2,3,3,4-tetrol [cytosol] → (2R,4S)-2-methyltetrahydrofuran-2,3,3,4-tetrol [periplasm]
   Genes: CNLHDLOB_01646

297. autoinducer-2 ABC transporter
   ATP(4-) [cytosol] + H2O [cytosol] + (2R,4S)-2-methyltetrahydrofuran-2,3,3,4-tetrol [periplasm] → ADP(3-) [cytosol] + hydron [cytosol] + (2R,4S)-2-methyltetrahydrofuran-2,3,3,4-tetrol [cytosol] + phosphate [cytosol]
   Genes: CNLHDLOB_01596 and CNLHDLOB_01593 and CNLHDLOB_01595 and CNLHDLOB_01594

298. cholate transport via proton antiport
   Cholate c [cytosol] + hydron [periplasm] → Cholate c [periplasm] + hydron [cytosol]
   Genes: CNLHDLOB_04613

299. 4-hydroxybenzoate transport out via antiporter
   4-hydroxybenzoate [cytosol] + hydron [periplasm] → 4-hydroxybenzoate [periplasm] + hydron [cytosol]
   Genes: CNLHDLOB_03362 and CNLHDLOB_03363

300. uric acid transporter
   hydron [periplasm] + 7H-purine-2,6,8-triol [periplasm] → hydron [cytosol] + 7H-purine-2,6,8-triol [cytosol]
   Genes: CNLHDLOB_02925

301. S-methylmethionine permease (periplasm)
   hydron [periplasm] + S-methyl-L-methionine [periplasm] → hydron [cytosol] + S-methyl-L-methionine [cytosol]
   Genes: GAP